One subsystem of AGORA 1.03 Sphingomonas paucimobilis HER1398, a genome-scale metabolic model of Sphingomonas paucimobilis HER1398: 13 reactions and 6 genes.

1. Cobinamide adenyltransferase, EC 2.5.1.17
   ATP + Cobinamide + proton ⇌ Adenosyl cobinamide + triphosphate(5-)  (cytosol)
   Genes: unknown gene

2. Adenosyl cobinamide kinase, EC 2.7.1.156
   Adenosyl cobinamide + ATP → Adenosyl cobinamide phosphate + ADP + proton  (cytosol)
   Genes: g.210585.CDS.4263

3. Adenosyl cobinamide phosphate guanyltransferase, EC 2.7.7.62
   Adenosyl cobinamide phosphate + GTP + proton → Adenosine-GDP-cobinamide + Diphosphate  (cytosol)
   Genes: unknown gene

4. Adenosylcobalamin 5-phosphate synthase, EC 2.7.8.26
   Adenosine-GDP-cobinamide + N1-(alpha-D-ribosyl)-5,6-dimethylbenzimidazole → Adenosylcobalamin + GMP + proton  (cytosol)
   Genes: unknown gene

5. Adenosyl cobinamide kinase (GTP)
   Adenosyl cobinamide + GTP → Adenosyl cobinamide phosphate + GDP + proton  (cytosol)
   Genes: g.210585.CDS.4263

6. precorrin-8X methylmutase, EC 5.4.99.60
   cobalt-precorrin 8 ⇌ Cobyrinate  (cytosol)
   Genes: g.210585.CDS.3833

7. Oxygen Independent coproporphyrinogen-III oxidase, EC 1.3.98.3, 1.3.99.22
   2 S-Adenosyl-L-methionine + Coproporphyrinogen III → 2 carbon dioxide + 2 5-Deoxyadenosine + 2 L-methionine + Protoporphyrinogen IX  (cytosol)
   Genes: g.210585.CDS.1730

8. precorrin-8X methylmutase, EC 5.4.99.61
   proton + Precorrin 8 → Hydrogenobyrinate  (cytosol)
   Genes: g.210585.CDS.3833

9. alpha-ribazole 5-phosphate phosphatase, EC 3.1.3.73
   N1-(5-Phospho-alpha-D-ribosyl)-5,6-dimethylbenzimidazole + Water → hydrogenphosphate + N1-(alpha-D-ribosyl)-5,6-dimethylbenzimidazole  (cytosol)
   Genes: g.210585.CDS.3000

10. S adenosyl L methionine uroporphyrinogen III C methyltransferase
   S-Adenosyl-L-methionine + Uroporphyrinogen III ⇌ S-Adenosyl-L-homocysteine + proton + Precorrin 1  (cytosol)
   Genes: g.210585.CDS.3980

11. S adenosyl L methionine precorrin 1 C methyltransferase
   S-Adenosyl-L-methionine + Precorrin 1 ⇌ S-Adenosyl-L-homocysteine + dihydrosirohydrochlorin  (cytosol)
   Genes: g.210585.CDS.3980

12. sirohydrochlorin dehydrogenase (NAD), EC 1.3.1.76
   dihydrosirohydrochlorin + Nicotinamide adenine dinucleotide → proton + Nicotinamide adenine dinucleotide - reduced + sirohydrochlorin  (cytosol)
   Genes: unknown gene

13. sirohydrochlorin ferrochelatase, EC 4.99.1.4
   Fe2+ + sirohydrochlorin → 3 proton + Siroheme  (cytosol)
   Genes: g.210585.CDS.3986

Genes: g.210585.CDS.4263, g.210585.CDS.3833, g.210585.CDS.1730, g.210585.CDS.3980, g.210585.CDS.3000, g.210585.CDS.3986

Subsystem: Vitamin B12 metabolism